Chlorocyclohexane and chlorobenzene degradation in Monoglobus pectinilyticus
Subsystem of 1981510.4 (emmamglass/ProbioticsAndWomensHealth), a genome-scale metabolic model of Monoglobus pectinilyticus. It holds 5 reactions and 1 gene.
The model file names no subsystems; reactions are grouped by the subsystem or pathway that their identifiers have in BiGG, VMH, KEGG or MetaCyc, so a group may be only a fragment of its pathway.
Identifiers like llu:AKJ09_01258 are KEGG genes, often of other species, which seem to stand in for this genome's matching genes.

1. 4-carboxymethylenebut-2-en-4-olide lactonohydrolase, EC 3.1.1.45
   trans-4-Carboxymethylenebut-2-en-4-olide + H2O ⇌ Maleylacetate + H+  (cytosol)
   Genes: llu:AKJ09_01258

2. 4-Carboxymethylenebut-2-en-4-olide lactonohydrolase, EC 3.1.1.45
   4-Carboxymethylenebut-2-en-4-olide + H2O ⇌ H+ + Maleylacetate  (cytosol)
   Genes: llu:AKJ09_01258

3. 4-carboxymethylenebut-2-en-4-olide lactonohydrolase, EC 3.1.1.45
   2,5-Dichloro-carboxymethylenebut-2-en-4-olide + H2O → 2,5-Dichloro-4-oxohex-2-enedioate + H+  (cytosol)
   Genes: llu:AKJ09_01258

4. 2,3,5-trichlorodienelactone lactonohydrolase, EC 3.1.1.45
   2,3,5-Trichlorodienelactone + H2O → 2,3,5-Trichloromaleylacetate + H+  (cytosol)
   Genes: llu:AKJ09_01258

5. Protoanemonin lactonohydrolase, EC 3.1.1.45
   Protoanemonin + H2O ⇌ cis-Acetylacrylate + H+  (cytosol)
   Genes: llu:AKJ09_01258